One subsystem of AGORA 1.03 Brevundimonas bacteroides DSM 4726, a genome-scale metabolic model of Brevundimonas bacteroides DSM 4726: 18 reactions and 9 genes.

reaction | equation | compartment | EC | gene rule | PMID
1-deoxy-D-xylulose 5-phosphate synthase | Glyceraldehyde 3-phosphate + proton + pyruvate -> carbon dioxide + 1-deoxy-D-xylulose 5-phosphate | cytosol | 2.2.1.7 | g.240103.CDS.3072 | -
1-deoxy-D-xylulose reductoisomerase, reversible | 1-deoxy-D-xylulose 5-phosphate + proton + Nicotinamide adenine dinucleotide phosphate - reduced <-> 2-C-methyl-D-erythritol 4-phosphate + Nicotinamide adenine dinucleotide phosphate | cytosol | - | g.240103.CDS.1226 | -
2-C-methyl-D-erythritol 4-phosphate cytidylyltransferase | 2-C-methyl-D-erythritol 4-phosphate + CTP + proton -> 4-(cytidine 5-diphospho)-2-C-methyl-D-erythritol + Diphosphate | cytosol | 2.7.7.60 | g.240103.CDS.1374 | -
4-(cytidine 5-diphospho)-2-C-methyl-D-erythritol kinase | 4-(cytidine 5-diphospho)-2-C-methyl-D-erythritol + ATP -> 2-phospho-4-(cytidine 5-diphospho)-2-C-methyl-D-erythritol + ADP + proton | cytosol | 2.7.1.148 | g.240103.CDS.1109 | -
2-C-methyl-D-erythritol 2,4-cyclodiphosphate synthase | 2-phospho-4-(cytidine 5-diphospho)-2-C-methyl-D-erythritol -> 2-C-methyl-D-erythritol 2,4-cyclodiphosphate + CMP | cytosol | 4.6.1.12 | g.240103.CDS.1374 | -
2C-methyl-D-erythritol 2,4 cyclodiphosphate dehydratase | 2-C-methyl-D-erythritol 2,4-cyclodiphosphate + Nicotinamide adenine dinucleotide - reduced -> 1-hydroxy-2-methyl-2-(E)-butenyl 4-diphosphate + Water + Nicotinamide adenine dinucleotide | cytosol | - | g.240103.CDS.2351 | -
1-hydroxy-2-methyl-2-(E)-butenyl 4-diphosphate reductase (dmpp) | 1-hydroxy-2-methyl-2-(E)-butenyl 4-diphosphate + proton + Nicotinamide adenine dinucleotide - reduced -> Dimethylallyl diphosphate + Water + Nicotinamide adenine dinucleotide | cytosol | 1.17.1.2 | g.240103.CDS.1039 | -
4-hydroxy-3-methylbut-2-enyl diphosphate reductase (NADP), reversible | 1-hydroxy-2-methyl-2-(E)-butenyl 4-diphosphate + proton + Nicotinamide adenine dinucleotide phosphate - reduced <-> Dimethylallyl diphosphate + Water + Nicotinamide adenine dinucleotide phosphate | cytosol | - | g.240103.CDS.1039 | -
1-hydroxy-2-methyl-2-(E)-butenyl 4-diphosphate reductase (ipdp) | 1-hydroxy-2-methyl-2-(E)-butenyl 4-diphosphate + proton + Nicotinamide adenine dinucleotide - reduced -> Water + Isopentenyl diphosphate + Nicotinamide adenine dinucleotide | cytosol | 1.17.1.2 | g.240103.CDS.1039 | -
geranylgeranyltranstransferase | 2-trans,6-trans,10-trans-geranylgeranyl diphosphate(3-) + Isopentenyl diphosphate -> all-trans-Pentaprenyl diphosphate + Diphosphate | cytosol | 2.5.1.81 | g.240103.CDS.3127 or g.240103.CDS.3042 | -
trans-pentaprenyltranstransferase | Isopentenyl diphosphate + all-trans-Pentaprenyl diphosphate -> all-trans-Hexaprenyl diphosphate + Diphosphate | cytosol | 2.5.1.- | g.240103.CDS.3042 or g.240103.CDS.3127 | -
trans-hexaprenyltranstransferase | all-trans-Hexaprenyl diphosphate + Isopentenyl diphosphate -> all-trans-Heptaprenyl diphosphate + Diphosphate | cytosol | 2.5.1.- | g.240103.CDS.3127 or g.240103.CDS.3042 | -
all-trans-Heptaprenyltransferase | all-trans-Heptaprenyl diphosphate + Isopentenyl diphosphate -> all-trans-Octaprenyl diphosphate + Diphosphate | cytosol | - | g.240103.CDS.3127 or g.240103.CDS.3042 | -
prenyl transferase | Farnesyl diphosphate + 4 Isopentenyl diphosphate -> all-trans-Heptaprenyl diphosphate + 4 Diphosphate | cytosol | - | - | -
isopentenyl-diphosphateNAD(P)+ oxidoreductase | 1-hydroxy-2-methyl-2-(E)-butenyl 4-diphosphate + proton + Nicotinamide adenine dinucleotide phosphate - reduced -> Water + Isopentenyl diphosphate + Nicotinamide adenine dinucleotide phosphate | cytosol | - | g.240103.CDS.1039 | -
geranylgeranyltransferase | 2 2-trans,6-trans,10-trans-geranylgeranyl diphosphate(3-) <-> Prephytoene diphosphate + Diphosphate | cytosol | - | g.240103.CDS.3132 | -
geranylgeranyltransferase | Prephytoene diphosphate <-> Phytoene + Diphosphate | cytosol | - | g.240103.CDS.3132 | -
geranylgeranyltransferase | Prephytoene diphosphate <-> 15-cis-Phytoene + Diphosphate | cytosol | - | g.240103.CDS.3132 | -

Genes: g.240103.CDS.1109, g.240103.CDS.1039, g.240103.CDS.1226, g.240103.CDS.3072, g.240103.CDS.3132, g.240103.CDS.3127, g.240103.CDS.3042, g.240103.CDS.2351, g.240103.CDS.1374

Subsystem: Terpenoid backbone biosynthesis